Thiamine metabolism in Saccharomyces cerevisiae S288C
Subsystem of Results_151006_Anaerobic_0.25_iMM904_NADcorrected_1127_FTHFLm_g_m_n_c (tlawrence3/Tasmanian-Devil), a genome-scale metabolic model of Saccharomyces cerevisiae S288C. It holds 5 reactions.
The model file names no subsystems; reactions are grouped by the subsystem or pathway that their identifiers have in BiGG, VMH, KEGG or MetaCyc, so a group may be only a fragment of its pathway.

1. 4 amino 5 hydroxymethyl 2 methylpyrimidine synthetase (R_AHMMPS)
   5 amino 1 5 phospho D ribosyl imidazole → 4 Amino 5 hydroxymethyl 2 methylpyrimidine + Glycolaldehyde  (cytosol)

2. Thiamin phosphatase (R_THMP), EC 3.1.3.2
   Thiamin_monophosphate → Thiamin  (cytosol)

3. Thiaminase (R_TMN), EC 3.5.99.2
   Thiamin → 4 Amino 5 hydroxymethyl 2 methylpyrimidine + 4 Methyl 5 2 hydroxyethyl thiazole  (cytosol)

4. Thiazole phosphate synthesis  xylulose 5 phosphate   yeast specific (R_THZPSN1_SC)
   O Acetyl L homoserine + L_Cysteine + Glycine + D Xylulose 5 phosphate → 4_Aminobutanoate + 4 Methyl 5 2 phosphoethyl thiazole + Acetate + CO2 + Pyruvate  (cytosol)

5. Thiazole phosphate synthesis  ribose 5 phosphate   yeast specifc (R_THZPSN2_SC)
   O Acetyl L homoserine + L_Cysteine + Glycine + alpha D Ribose 5 phosphate → 4_Aminobutanoate + 4 Methyl 5 2 phosphoethyl thiazole + Acetate + CO2 + Pyruvate  (cytosol)